Cardiolipin Biosynthesis CL(16:0/19:0/22:0/24:0) (SMP0281178)

Organism: Mus musculus
Category: Metabolite Pathway / Metabolic

Reactions among these elements:
1. Dihydroxyacetone phosphate + NADH => Glycerol 3-phosphate + NAD; catalyst: Glycerol-3-phosphate dehydrogenase [NAD(+)], cytoplasmic (Gpd1)

Proteins:
Glycerol-3-phosphate dehydrogenase [NAD(+)], cytoplasmic (Gpd1, P13707); Glycerol-3-phosphate dehydrogenase [NAD(+)], cytoplasmic (Gpd1, Q5DTS5); 1-Acyl-sn-glycerol-3-phosphate acyltransferase epsilon (Agpat5, Q9D1E8); 1-acyl-sn-glycerol-3-phosphate acyltransferase epsilon (Agpat5, Q8CGN6); Phosphatidate cytidylyltransferase 2 (Cds2, Q99L43); Phosphatidate cytidylyltransferase 2 (Cds2, Q6NSU1); CDP-diacylglycerol--glycerol-3-phosphate 3-phosphatidyltransferase, mitochondrial (Pgs1, Q8BHF7); CDP-diacylglycerol--glycerol-3-phosphate 3-phosphatidyltransferase, mitochondrial (Pgs1, Q8R4R7); Phosphatidylglycerophosphatase and protein-tyrosine phosphatase 1 (Ptpmt1, Q66GT5); Phosphatidylglycerophosphatase and protein-tyrosine phosphatase 1 (Ptpmt1, Q9D622); Glycerol-3-phosphate acyltransferase; Cardiolipin synthase

Genes in the diagram:
Gpam, Crls1

Metabolites:
CDP-DG(22:0/24:0); Coenzyme A; Cytidine monophosphate; Cytidine triphosphate; Dihydroxyacetone phosphate; Glycerol 3-phosphate; Hydrogen Ion; LysoPA(16:0/0:0); NAD; NADH; Nonadecanoyl-CoA; PG(16:0/16:0); PGP(16:0/19:0); Phosphate; Pyrophosphate; Water

Description:
Cardiolipin (CL) is an important component of the inner mitochondrial membrane where it constitutes about 20% of the total lipid composition. It is essential for the optimal function of numerous enzymes that are involved in mitochondrial energy metabolism (Wikipedia). Cardiolipin biosynthesis occurs mainly in the mitochondria, but there also exists an alternative synthesis route for CDP-diacylglycerol that takes place in the endoplasmic reticulum. This second route may supplement this pathway. All membrane-localized enzymes are coloured dark green in the image. First, dihydroxyacetone phosphate (or glycerone phosphate) from glycolysis is used by the cytosolic enzyme glycerol-3-phosphate dehydrogenase [NAD(+)] to synthesize sn-glycerol 3-phosphate. Second, the mitochondrial outer membrane enzyme glycerol-3-phosphate acyltransferase esterifies an acyl-group to the sn-1 position of sn-glycerol 3-phosphate to form 1-acyl-sn-glycerol 3-phosphate (lysophosphatidic acid or LPA). Third, the enzyme 1-acyl-sn-glycerol-3-phosphate acyltransferase converts LPA into phosphatidic acid (PA or 1,2-diacyl-sn-glycerol 3-phosphate) by esterifying an acyl-group to the sn-2 position of the glycerol backbone. PA is then transferred to the inner mitochondrial membrane to continue cardiolipin synthesis. Fourth, magnesium-dependent phosphatidate cytidylyltransferase catalyzes the conversion of PA into CDP-diacylglycerol. Fifth, CDP-diacylglycerol--glycerol-3-phosphate 3-phosphatidyltransferase synthesizes phosphatidylglycerophosphate (PGP). Sixth, phosphatidylglycerophosphatase and protein-tyrosine phosphatase dephosphorylates PGP to form phosphatidylglycerol (PG). Last, cardiolipin synthase catalyzes the synthesis of cardiolipin by transferring a phosphatidyl group from a second CDP-diacylglycerol to PG. It requires a divalent metal cation cofactor.

References:
PMID 3027100, PMID 3755721, PMID 3015943, PMID 1721057, PMID 16682971, PMID 16141072